Model Exported from COBRA Toolbox (hongzhonglu/yeast_GEM_multi_omics_analysis): Thiamine metabolism
Organism: Saccharomyces cerevisiae S288C
12 reactions and 8 genes.

1. thiamin diphosphatase
   2 H2O + TDP → H+ + 2 phosphate + thiamine  (cytoplasm)
   Genes: PHO3
   Note: MetaNetX ID curated (PR #220)

2. thiamin phosphatase
   H2O + TMP → phosphate + thiamine  (cytoplasm)
   Genes: PHO3

3. 4-amino-5-hydroxymethyl-2-methylpyrimidine synthetase
   5'-phosphoribosyl-5-aminoimidazole → 4-amino-5-hydroxymethyl-2-methylpyrimidine + glycolaldehyde + H+ + phosphate  (cytoplasm)
   Genes: THI5
   Note: model.S(601,2491) curated (PR #222)

4. hydroxymethylpyrimidine kinase (ATP)
   4-amino-5-hydroxymethyl-2-methylpyrimidine + ATP → 4-amino-2-methyl-5-phosphomethylpyrimidine + ADP + H+  (cytoplasm)
   Genes: THI20 or THI21 or THI22

5. phosphomethylpyrimidine kinase
   4-amino-2-methyl-5-phosphomethylpyrimidine + ATP → 4-amino-2-methyl-5-diphosphomethylpyrimidine + ADP  (cytoplasm)
   Genes: THI20 or THI21 or THI22

6. thiamine-phosphate diphosphorylase
   4-amino-2-methyl-5-diphosphomethylpyrimidine + 4-methyl-5-(2-phosphonooxyethyl)thiazole + H+ → diphosphate + TMP  (cytoplasm)
   Genes: THI6

7. thiamine-phosphate kinase
   ATP + TMP → ADP + TDP  (cytoplasm)

8. thiaminase
   H2O + thiamine → 4-amino-5-hydroxymethyl-2-methylpyrimidine + 5-(2-hydroxyethyl)-4-methylthiazole + H+  (cytoplasm)

9. thiazole phosphate synthesis (ribose 5-phosphate)
   H+ + L-cysteine + L-glycine + O-acetyl-L-homoserine + ribose-5-phosphate → 4-methyl-5-(2-phosphonooxyethyl)thiazole + acetate + ammonium + CO2 + gamma-aminobutyrate + 3 H2O + pyruvate  (cytoplasm)

10. thiazole phosphate synthesis (xylulose 5-phosphate)
   D-xylulose 5-phosphate + H+ + L-cysteine + L-glycine + O-acetyl-L-homoserine → 4-methyl-5-(2-phosphonooxyethyl)thiazole + acetate + ammonium + CO2 + gamma-aminobutyrate + 3 H2O + pyruvate  (cytoplasm)

11. L-cysteine:sulfur-acceptor sulfurtransferase
   (sulfur carrier)-H + L-cysteine ⇌ L-alanine + (sulfur carrier)-SH  (cytoplasm)
   Genes: NFS1
   Note: added after new annotation (PR #142)

12. farnesyl diphosphatase
   farnesyl diphosphate + H2O → diphosphate + farnesol  (cytoplasm)
   Genes: PHO8
   Note: New rxns from databases curation (PR #304)